# De Novo Triacylglycerol Biosynthesis TG(20:0/20:4(8Z,11Z,14Z,17Z)/22:5(4Z,7Z,10Z,13Z,16Z)) (SMP0067527, PW068537)

Organism: Mus musculus
Category: Metabolic

## Summary
A triglyceride (TG, triacylglycerol, TAG, or triacylglyceride) is an ester derived from glycerol and three fatty acids. Triglycerides are the main constituents of body fat in humans and other animals, as well as vegetable fat. They are also present in the blood to enable the bidirectional transference of adipose fat and blood glucose from the liver, and are a major component of human skin oils (Wikipedia). De novo biosynthesis of triglycerides is also known as the phosphatidic acid pathway, and it is mainly associated with the liver and adipose tissue. All membrane-localized enzymes are coloured dark green in the image. First, dihydroxyacetone phosphate (or glycerone phosphate) from glycolysis is used by the cytosolic enzyme glycerol-3-phosphate dehydrogenase [NAD(+)] to synthesize sn-glycerol 3-phosphate. Second, the mitochondrial outer membrane enzyme glycerol-3-phosphate acyltransferase esterifies an acyl-group to the sn-1 position of sn-glycerol 3-phosphate to form 1-acyl-sn-glycerol 3-phosphate (lysophosphatidic acid or LPA). The next three steps are localized to the endoplasmic reticulum membrane. The enzyme 1-acyl-sn-glycerol-3-phosphate acyltransferase converts LPA into phosphatidic acid (1,2-diacyl-sn-glycerol 3-phosphate) by esterifying an acyl-group to the sn-2 position of the glycerol backbone. Next, magnesium-dependent phosphatidate phosphatase catalyzes the conversion of phosphatidic acid into diacylglycerol. Last, the enzyme diacylglycerol O-acyltransferase synthesizes triacylglycerol from diacylglycerol and a fatty acyl-CoA.

## Reactions and transport
1. NADH + Dihydroxyacetone phosphate + Hydrogen Ion => NAD + Glycerol 3-phosphate; catalysed by Glycerol-3-phosphate dehydrogenase [NAD(+)], cytoplasmic (Gpd1)
2. Eicosanoyl-CoA + Glycerol 3-phosphate => Coenzyme A + LPA(20:0/0:0); catalysed by Glycerol-3-phosphate acyltransferase 1, mitochondrial (Gpam)
3. Transport: LPA(20:0/0:0) [Mitochondrial Outer Membrane] => LPA(20:0/0:0) [Endoplasmic Reticulum Membrane]
4. LPA(20:0/0:0) + Eicosatetraenoyl-CoA => Coenzyme A + PA(20:0/20:4(8Z,11Z,14Z,17Z)); catalysed by 1-acyl-sn-glycerol-3-phosphate acyltransferase beta (Agpat2)
5. PA(20:0/20:4(8Z,11Z,14Z,17Z)) + Water => DG(20:0/20:4(8Z,11Z,14Z,17Z)/0:0) + Phosphate; catalysed by Phosphatidate phosphatase LPIN1 (Lpin1)
6. Osbondoyl-CoA + DG(20:0/20:4(8Z,11Z,14Z,17Z)/0:0) => Coenzyme A + TG(20:0/20:4(8Z,11Z,14Z,17Z)/22:5(4Z,7Z,10Z,13Z,16Z)); catalysed by Diacylglycerol O-acyltransferase 1 (Dgat1)

## Linked pathways
Glycolysis via Dihydroxyacetone phosphate

## Proteins
Diacylglycerol O-acyltransferase 1 (Dgat1, Q9Z2A7); Glycerol-3-phosphate acyltransferase 1, mitochondrial (Gpam, Q61586); Phosphatidate phosphatase LPIN1 (Lpin1, Q91ZP3); 1-acyl-sn-glycerol-3-phosphate acyltransferase beta (Agpat2, Q8K3K7); Glycerol-3-phosphate dehydrogenase [NAD(+)], cytoplasmic (Gpd1, P13707)

## Metabolites
Coenzyme A; DG(20:0/20:4(8Z,11Z,14Z,17Z)/0:0); Dihydroxyacetone phosphate; Eicosanoyl-CoA; Eicosatetraenoyl-CoA; Glycerol 3-phosphate; Hydrogen Ion; LPA(20:0/0:0); NAD; NADH; Osbondoyl-CoA; PA(20:0/20:4(8Z,11Z,14Z,17Z)); Phosphate; TG(20:0/20:4(8Z,11Z,14Z,17Z)/22:5(4Z,7Z,10Z,13Z,16Z)); Water